Lightreactions in Arabidopsis thaliana
Subsystem of Model Exported from COBRA Toolbox (emilpaulitz/PCM), a genome-scale metabolic model of Arabidopsis thaliana. It holds 7 reactions and 70 genes.

reaction | equation | compartment | EC | gene rule | PMID
NGAM_h: ATP phosphohydrolase | H2O, water + Adenosine 5-triphosphate => Adenosine 5-diphosphate + Orthophosphate + H+, proton | chloroplast | 3.6.1.5, 3.6.1.8, 3.6.1.15, 3.6.1.-, 7.1.2.2 | FNR2 [At1g20020] and lcl_NC_052393.1_prot_XP_008788385.2_408 | -
ATPase_h | Adenosine 5-diphosphate [chloroplast] + Orthophosphate [chloroplast] + 4 H+, proton [thylakoidLumen] <=> H2O, water [chloroplast] + Adenosine 5-triphosphate [chloroplast] + 3 H+, proton [chloroplast] | several | 3.6.3.14 | atpA_GeneID:8890486_ATP_synthase_CF1_alpha_chain and atpF_GeneID:8890487_ATP_synthase_CF0_B_chain_subunit_I and atpH_GeneID:8890600_ATP_synthase_CF0_C_chain_subunit_III and atpI_GeneID:8890488_ATP_synthase_CF0_A_chain_subunit_IV and atpE_GeneID:8890516_ATP_synthase_CF1_epsilon_chain and (atpB_GeneID:8890517_ATP_synthase_CF1_beta_chain or lcl_NC_052407.1_prot_XP_038970554.1_1057) | -
PSII_h: photosystem II | 2 H2O, water [chloroplast] + 4 H+, proton [chloroplast] + 4 Photon [chloroplast] + 2 Plastoquinone-9 [chloroplast] => O2, oxygen [chloroplast] + 2 Plastoquinol-9 [chloroplast] + 4 H+, proton [thylakoidLumen] | several | 1.10.3.9 | (psbA_GeneID:8890537_photosystem_II_Q and psbK [AtCg00070] and (psbI_GeneID:8890483_photosystem_II_protein_I or psbI_GeneID:9405978_photosystem_II_protein_I) and psbM_GeneID:8890494_photosystem_II_protein_M and (lcl_NC_052399.1_prot_XP_038984480.1_2 or lcl_NC_052399.1_prot_XP_038984481.1_1 or psbD_GeneID:8890499_photosystem_II_D2_protein) and psbC_GeneID:8890500_photosystem_II_44_kDa_apoprotein and psbZ_GeneID:8890502_photosystem_II_protein_Z and psbJ_GeneID:8890524_photosystem_II_protein_J and psbL_GeneID:8890525_photosystem_II_protein_L and psbF_GeneID:8890526_cytochrome_b559_beta_chain and psbE_GeneID:8890527_cytochrome_b559_alpha_chain and (lcl_NC_052400.1_prot_XP_038985817.1_467 or psbB_GeneID:8890597_photosystem_II_p680_chlorophyll_A_apoprotein) and psbT_GeneID:8890538_photosystem_II_protein_T and psbN_GeneID:8890539_photosystem_II_protein_N and psbH_GeneID:8890540_photosystem_II_10_kDa_phosphoprotein and PSBP-1 [At1g06680] and NPQ4 [At1g44575] and PSBY [At1g67740] and PSBR [At1g79040] and PSBX [At2g06520] and PSBW [At2g30570] and PSBTN [At3g21055] and PSBO2 [At3g50820] and PSBQ-2 [At4g05180]) or (psbA_GeneID:8890537_photosystem_II_Q and psbK [AtCg00070] and (psbI_GeneID:8890483_photosystem_II_protein_I or psbI_GeneID:9405978_photosystem_II_protein_I) and psbM_GeneID:8890494_photosystem_II_protein_M and (lcl_NC_052399.1_prot_XP_038984480.1_2 or lcl_NC_052399.1_prot_XP_038984481.1_1 or psbD_GeneID:8890499_photosystem_II_D2_protein) and psbC_GeneID:8890500_photosystem_II_44_kDa_apoprotein and psbZ_GeneID:8890502_photosystem_II_protein_Z and psbJ_GeneID:8890524_photosystem_II_protein_J and psbL_GeneID:8890525_photosystem_II_protein_L and psbF_GeneID:8890526_cytochrome_b559_beta_chain and psbE_GeneID:8890527_cytochrome_b559_alpha_chain and (lcl_NC_052400.1_prot_XP_038985817.1_467 or psbB_GeneID:8890597_photosystem_II_p680_chlorophyll_A_apoprotein) and psbT_GeneID:8890538_photosystem_II_protein_T and psbN_GeneID:8890539_photosystem_II_protein_N and psbH_GeneID:8890540_photosystem_II_10_kDa_phosphoprotein and PSBP-1 [At1g06680] and NPQ4 [At1g44575] and PSBY [At1g67740] and PSBR [At1g79040] and PSBX [At2g06520] and PSBW [At2g30570] and PSBTN [At3g21055] and PSBO2 [At3g50820] and PSBQA [At4g21280]) or (psbA_GeneID:8890537_photosystem_II_Q and psbK [AtCg00070] and (psbI_GeneID:8890483_photosystem_II_protein_I or psbI_GeneID:9405978_photosystem_II_protein_I) and psbM_GeneID:8890494_photosystem_II_protein_M and (lcl_NC_052399.1_prot_XP_038984480.1_2 or lcl_NC_052399.1_prot_XP_038984481.1_1 or psbD_GeneID:8890499_photosystem_II_D2_protein) and psbC_GeneID:8890500_photosystem_II_44_kDa_apoprotein and psbZ_GeneID:8890502_photosystem_II_protein_Z and psbJ_GeneID:8890524_photosystem_II_protein_J and psbL_GeneID:8890525_photosystem_II_protein_L and psbF_GeneID:8890526_cytochrome_b559_beta_chain and psbE_GeneID:8890527_cytochrome_b559_alpha_chain and (lcl_NC_052400.1_prot_XP_038985817.1_467 or psbB_GeneID:8890597_photosystem_II_p680_chlorophyll_A_apoprotein) and psbT_GeneID:8890538_photosystem_II_protein_T and psbN_GeneID:8890539_photosystem_II_protein_N and psbH_GeneID:8890540_photosystem_II_10_kDa_phosphoprotein and PSBP-1 [At1g06680] and NPQ4 [At1g44575] and PSBY [At1g67740] and PSBR [At1g79040] and PSBX [At2g06520] and PSBW [At2g30570] and PSBTN [At3g21055] and PSBQ-2 [At4g05180] and PSBO1 [At5g66570]) or (psbA_GeneID:8890537_photosystem_II_Q and psbK [AtCg00070] and (psbI_GeneID:8890483_photosystem_II_protein_I or psbI_GeneID:9405978_photosystem_II_protein_I) and psbM_GeneID:8890494_photosystem_II_protein_M and (lcl_NC_052399.1_prot_XP_038984480.1_2 or lcl_NC_052399.1_prot_XP_038984481.1_1 or psbD_GeneID:8890499_photosystem_II_D2_protein) and psbC_GeneID:8890500_photosystem_II_44_kDa_apoprotein and psbZ_GeneID:8890502_photosystem_II_protein_Z and psbJ_GeneID:8890524_photosystem_II_protein_J and psbL_GeneID:8890525_photosystem_II_protein_L and psbF_GeneID:8890526_cytochrome_b559_beta_chain and psbE_GeneID:8890527_cytochrome_b559_alpha_chain and (lcl_NC_052400.1_prot_XP_038985817.1_467 or psbB_GeneID:8890597_photosystem_II_p680_chlorophyll_A_apoprotein) and psbT_GeneID:8890538_photosystem_II_protein_T and psbN_GeneID:8890539_photosystem_II_protein_N and psbH_GeneID:8890540_photosystem_II_10_kDa_phosphoprotein and PSBP-1 [At1g06680] and NPQ4 [At1g44575] and PSBY [At1g67740] and PSBR [At1g79040] and PSBX [At2g06520] and PSBW [At2g30570] and PSBTN [At3g21055] and PSBQA [At4g21280] and PSBO1 [At5g66570]) | -
R08409: Plastoquinol:oxidized-plastocyanin oxidoreductase | 2 H+, proton [chloroplast] + 2 Oxidized plastocyanin [chloroplast] + Plastoquinol-9 [chloroplast] => 2 Reduced plastocyanin [chloroplast] + Plastoquinone-9 [chloroplast] + 4 H+, proton [thylakoidLumen] | several | 7.1.1.6 | - | -
PSI_h: photosystem I | Oxidized ferredoxin + Photon + Reduced plastocyanin => Reduced ferredoxin + Oxidized plastocyanin | chloroplast | 1.97.1.12 | (psaB_GeneID:8890506_photosystem_I_P700_chlorophyll_A_apoprotein_A2 and psaA_GeneID:8890507_photosystem_I_P700_chlorophyll_A_apoprotein_A1 and psaI_GeneID:8890604_photosystem_I_reaction_center_subunit_VIII and psaJ_GeneID:8890532_photosystem_I_reaction_center_subunit_IX and psaC_GeneID:8890573_photosystem_I_iron and PSAD-2 [At1g03130] and PSAO [At1g08380] and PSAK [At1g30380] and PSAF [At1g31330] and PSAH2 [At1g52230] and PSAG [At1g55670] and PSAE-2 [At2g20260] and PSI-P [At2g46820] and PSAL [At4g12800] and PSAN [At5g64040]) or (psaB_GeneID:8890506_photosystem_I_P700_chlorophyll_A_apoprotein_A2 and psaA_GeneID:8890507_photosystem_I_P700_chlorophyll_A_apoprotein_A1 and psaI_GeneID:8890604_photosystem_I_reaction_center_subunit_VIII and psaJ_GeneID:8890532_photosystem_I_reaction_center_subunit_IX and psaC_GeneID:8890573_photosystem_I_iron and PSAD-2 [At1g03130] and PSAO [At1g08380] and PSAK [At1g30380] and PSAF [At1g31330] and PSAG [At1g55670] and PSAE-2 [At2g20260] and PSI-P [At2g46820] and PSAH-1 [At3g16140] and PSAL [At4g12800] and PSAN [At5g64040]) or (psaB_GeneID:8890506_photosystem_I_P700_chlorophyll_A_apoprotein_A2 and psaA_GeneID:8890507_photosystem_I_P700_chlorophyll_A_apoprotein_A1 and psaI_GeneID:8890604_photosystem_I_reaction_center_subunit_VIII and psaJ_GeneID:8890532_photosystem_I_reaction_center_subunit_IX and psaC_GeneID:8890573_photosystem_I_iron and PSAD-2 [At1g03130] and PSAO [At1g08380] and PSAK [At1g30380] and PSAF [At1g31330] and PSAH2 [At1g52230] and PSAG [At1g55670] and PSI-P [At2g46820] and PSAL [At4g12800] and PSAE-1 [At4g28750] and PSAN [At5g64040]) or (psaB_GeneID:8890506_photosystem_I_P700_chlorophyll_A_apoprotein_A2 and psaA_GeneID:8890507_photosystem_I_P700_chlorophyll_A_apoprotein_A1 and psaI_GeneID:8890604_photosystem_I_reaction_center_subunit_VIII and psaJ_GeneID:8890532_photosystem_I_reaction_center_subunit_IX and psaC_GeneID:8890573_photosystem_I_iron and PSAO [At1g08380] and PSAK [At1g30380] and PSAF [At1g31330] and PSAH2 [At1g52230] and PSAG [At1g55670] and PSAE-2 [At2g20260] and PSI-P [At2g46820] and PSAD-1 [At4g02770] and PSAL [At4g12800] and PSAN [At5g64040]) or (psaB_GeneID:8890506_photosystem_I_P700_chlorophyll_A_apoprotein_A2 and psaA_GeneID:8890507_photosystem_I_P700_chlorophyll_A_apoprotein_A1 and psaI_GeneID:8890604_photosystem_I_reaction_center_subunit_VIII and psaJ_GeneID:8890532_photosystem_I_reaction_center_subunit_IX and psaC_GeneID:8890573_photosystem_I_iron and PSAD-2 [At1g03130] and PSAO [At1g08380] and PSAK [At1g30380] and PSAF [At1g31330] and PSAG [At1g55670] and PSI-P [At2g46820] and PSAH-1 [At3g16140] and PSAL [At4g12800] and PSAE-1 [At4g28750] and PSAN [At5g64040]) or (psaB_GeneID:8890506_photosystem_I_P700_chlorophyll_A_apoprotein_A2 and psaA_GeneID:8890507_photosystem_I_P700_chlorophyll_A_apoprotein_A1 and psaI_GeneID:8890604_photosystem_I_reaction_center_subunit_VIII and psaJ_GeneID:8890532_photosystem_I_reaction_center_subunit_IX and psaC_GeneID:8890573_photosystem_I_iron and PSAO [At1g08380] and PSAK [At1g30380] and PSAF [At1g31330] and PSAG [At1g55670] and PSAE-2 [At2g20260] and PSI-P [At2g46820] and PSAH-1 [At3g16140] and PSAD-1 [At4g02770] and PSAL [At4g12800] and PSAN [At5g64040]) or (psaB_GeneID:8890506_photosystem_I_P700_chlorophyll_A_apoprotein_A2 and psaA_GeneID:8890507_photosystem_I_P700_chlorophyll_A_apoprotein_A1 and psaI_GeneID:8890604_photosystem_I_reaction_center_subunit_VIII and psaJ_GeneID:8890532_photosystem_I_reaction_center_subunit_IX and psaC_GeneID:8890573_photosystem_I_iron and PSAO [At1g08380] and PSAK [At1g30380] and PSAF [At1g31330] and PSAH2 [At1g52230] and PSAG [At1g55670] and PSI-P [At2g46820] and PSAD-1 [At4g02770] and PSAL [At4g12800] and PSAE-1 [At4g28750] and PSAN [At5g64040]) or (psaB_GeneID:8890506_photosystem_I_P700_chlorophyll_A_apoprotein_A2 and psaA_GeneID:8890507_photosystem_I_P700_chlorophyll_A_apoprotein_A1 and psaI_GeneID:8890604_photosystem_I_reaction_center_subunit_VIII and psaJ_GeneID:8890532_photosystem_I_reaction_center_subunit_IX and psaC_GeneID:8890573_photosystem_I_iron and PSAO [At1g08380] and PSAK [At1g30380] and PSAF [At1g31330] and PSAG [At1g55670] and PSI-P [At2g46820] and PSAH-1 [At3g16140] and PSAD-1 [At4g02770] and PSAL [At4g12800] and PSAE-1 [At4g28750] and PSAN [At5g64040]) | -
R01195: Ferredoxin:NADP+ oxidoreductase | NADP+ + H+, proton + 2 Reduced ferredoxin <=> NADPH + 2 Oxidized ferredoxin | chloroplast | 1.18.1.2 | FNR2 [At1g20020] and lcl_NC_052393.1_prot_XP_008788385.2_408 | -
NDH_h: ferredoxin---quinone oxidoreductase (H+-translocating); NDH-1L complex; 7.1.1.10 | 6 H+, proton [chloroplast] + 2 Reduced ferredoxin [chloroplast] + Plastoquinone-9 [chloroplast] => 2 Oxidized ferredoxin [chloroplast] + Plastoquinol-9 [chloroplast] + 4 H+, proton [thylakoidLumen] | several | 7.1.1.- | lcl_NC_052399.1_prot_XP_038984868.1_1134 or lcl_NC_052401.1_prot_XP_038986876.1_840 or lcl_NC_052401.1_prot_XP_038986877.1_841 or ndhA_GeneID:8890577_NADH or ndhB_GeneID:8890559_NADH or ndhB_GeneID:8890589_NADH or ndhC_GeneID:8890514_NADH or ndhD_GeneID:8890572_NADH or ndhE_GeneID:8890610_NADH or ndhG_GeneID:8890575_NADH or ndhH_GeneID:8890611_NADH or ndhJ_GeneID:8890512_NADH or ndhK_GeneID:8890513_NADH | -

Genes: FNR2, lcl_NC_052393.1_prot_XP_008788385.2_408, atpA_GeneID:8890486_ATP_synthase_CF1_alpha_chain, atpF_GeneID:8890487_ATP_synthase_CF0_B_chain_subunit_I, atpH_GeneID:8890600_ATP_synthase_CF0_C_chain_subunit_III, atpI_GeneID:8890488_ATP_synthase_CF0_A_chain_subunit_IV, atpE_GeneID:8890516_ATP_synthase_CF1_epsilon_chain, atpB_GeneID:8890517_ATP_synthase_CF1_beta_chain, lcl_NC_052407.1_prot_XP_038970554.1_1057, psaB_GeneID:8890506_photosystem_I_P700_chlorophyll_A_apoprotein_A2, psaA_GeneID:8890507_photosystem_I_P700_chlorophyll_A_apoprotein_A1, psaI_GeneID:8890604_photosystem_I_reaction_center_subunit_VIII, psaJ_GeneID:8890532_photosystem_I_reaction_center_subunit_IX, psaC_GeneID:8890573_photosystem_I_iron, PSAD-2, PSAO, PSAK, PSAF, PSAH2, PSAG, PSAE-2, PSI-P, PSAL, PSAN, PSAH-1, PSAE-1, PSAD-1, psbA_GeneID:8890537_photosystem_II_Q, psbK, psbI_GeneID:8890483_photosystem_II_protein_I, psbI_GeneID:9405978_photosystem_II_protein_I, psbM_GeneID:8890494_photosystem_II_protein_M, lcl_NC_052399.1_prot_XP_038984480.1_2, lcl_NC_052399.1_prot_XP_038984481.1_1, psbD_GeneID:8890499_photosystem_II_D2_protein, psbC_GeneID:8890500_photosystem_II_44_kDa_apoprotein, psbZ_GeneID:8890502_photosystem_II_protein_Z, psbJ_GeneID:8890524_photosystem_II_protein_J, psbL_GeneID:8890525_photosystem_II_protein_L, psbF_GeneID:8890526_cytochrome_b559_beta_chain, psbE_GeneID:8890527_cytochrome_b559_alpha_chain, lcl_NC_052400.1_prot_XP_038985817.1_467, psbB_GeneID:8890597_photosystem_II_p680_chlorophyll_A_apoprotein, psbT_GeneID:8890538_photosystem_II_protein_T, psbN_GeneID:8890539_photosystem_II_protein_N, psbH_GeneID:8890540_photosystem_II_10_kDa_phosphoprotein, PSBP-1, NPQ4, PSBY, PSBR, PSBX, PSBW, PSBTN, PSBO2, PSBQ-2, PSBQA, PSBO1, lcl_NC_052399.1_prot_XP_038984868.1_1134, lcl_NC_052401.1_prot_XP_038986876.1_840, lcl_NC_052401.1_prot_XP_038986877.1_841, ndhA_GeneID:8890577_NADH, ndhB_GeneID:8890559_NADH, ndhB_GeneID:8890589_NADH, ndhC_GeneID:8890514_NADH, ndhD_GeneID:8890572_NADH, ndhE_GeneID:8890610_NADH, ndhG_GeneID:8890575_NADH, ndhH_GeneID:8890611_NADH, ndhJ_GeneID:8890512_NADH, ndhK_GeneID:8890513_NADH